# Biosynthesis of cofactors - Paenibacillus sp. JDR-2 (part 2 of 2)
KEGG pathway pjd01240
Organism: Paenibacillus sp. JDR-2 (Prokaryotes > Bacteria > Bacilli > Paenibacillus)
Projected from a reference pathway through KEGG orthologs, so not all of it need apply to this organism.

Pimeloyl-ACP biosynthesis, BioC-BioH pathway, malonyl-ACP => pimeloyl-ACP (module M00572, partly present)
Step 1: Malonyl-[acyl-carrier protein] => Malonyl-[acp] methyl ester. S-Adenosyl-L-methionine + Malonyl-[acyl-carrier protein] <=> S-Adenosyl-L-homocysteine + Malonyl-[acp] methyl ester (R09543, EC 2.1.1.197). Catalysed by malonyl-CoA O-methyltransferase: Pjdr2_1466.
Step 2: Malonyl-[acp] methyl ester => 3-Ketoglutaryl-[acp] methyl ester. Malonyl-[acp] methyl ester + Malonyl-[acyl-carrier protein] <=> 3-Ketoglutaryl-[acp] methyl ester + CO2 + Acyl-carrier protein (R10115, EC 2.3.1.179). Catalysed by 3-oxoacyl-[acyl-carrier-protein] synthase II: Pjdr2_2588, Pjdr2_3489, Pjdr2_4960.
Step 3: 3-Ketoglutaryl-[acp] methyl ester => 3-Hydroxyglutaryl-[acp] methyl ester. 3-Ketoglutaryl-[acp] methyl ester + NADPH + H+ <=> 3-Hydroxyglutaryl-[acp] methyl ester + NADP+ (R10116, EC 1.1.1.100). Catalysed by 3-oxoacyl-[acyl-carrier protein] reductase: Pjdr2_0602, Pjdr2_1386, Pjdr2_3073, Pjdr2_3194, Pjdr2_3386, Pjdr2_3491, Pjdr2_4638, Pjdr2_4855, Pjdr2_5053, Pjdr2_6074, Pjdr2_6220.
Step 4: 3-Hydroxyglutaryl-[acp] methyl ester => Enoylglutaryl-[acp] methyl ester. 3-Hydroxyglutaryl-[acp] methyl ester <=> Enoylglutaryl-[acp] methyl ester + H2O (R10117, EC 4.2.1.59). Catalysed by 3-hydroxyacyl-[acyl-carrier-protein] dehydratase: Pjdr2_4579, Pjdr2_5788.
Step 5: Enoylglutaryl-[acp] methyl ester => Glutaryl-[acp] methyl ester. Reaction R10118. No gene is listed for this step.
Step 6: Glutaryl-[acp] methyl ester => 3-Ketopimeloyl-[acp] methyl ester. Glutaryl-[acp] methyl ester + Malonyl-[acyl-carrier protein] <=> 3-Ketopimeloyl-[acp] methyl ester + CO2 + Acyl-carrier protein (R10119, EC 2.3.1.179). Catalysed by 3-oxoacyl-[acyl-carrier-protein] synthase II: Pjdr2_2588, Pjdr2_3489, Pjdr2_4960.
Step 7: 3-Ketopimeloyl-[acp] methyl ester => 3-Hydroxypimeloyl-[acp] methyl ester. 3-Ketopimeloyl-[acp] methyl ester + NADPH + H+ <=> 3-Hydroxypimeloyl-[acp] methyl ester + NADP+ (R10120, EC 1.1.1.100). Catalysed by 3-oxoacyl-[acyl-carrier protein] reductase: Pjdr2_0602, Pjdr2_1386, Pjdr2_3073, Pjdr2_3194, Pjdr2_3386, Pjdr2_3491, Pjdr2_4638, Pjdr2_4855, Pjdr2_5053, Pjdr2_6074, Pjdr2_6220.
Step 8: 3-Hydroxypimeloyl-[acp] methyl ester => Enoylpimeloyl-[acp] methyl ester. 3-Hydroxypimeloyl-[acp] methyl ester <=> Enoylpimeloyl-[acp] methyl ester + H2O (R10121, EC 4.2.1.59). Catalysed by 3-hydroxyacyl-[acyl-carrier-protein] dehydratase: Pjdr2_4579, Pjdr2_5788.
Step 9: Enoylpimeloyl-[acp] methyl ester => Pimeloyl-[acyl-carrier protein] methyl ester. Reaction R10122. No gene is listed for this step.
Step 10: Pimeloyl-[acyl-carrier protein] methyl ester => Pimeloyl-[acyl-carrier protein]. Pimeloyl-[acyl-carrier protein] methyl ester + H2O <=> Pimeloyl-[acyl-carrier protein] + Methanol (R09725, EC 3.1.1.85). Catalysed by pimeloyl-[acyl-carrier protein] methyl ester esterase: Pjdr2_1465.

Siroheme biosynthesis, glutamyl-tRNA => siroheme (module M00846, partly present)
Step 1: L-Glutamyl-tRNA(Glu) => (S)-4-Amino-5-oxopentanoate. Reaction R04109 (Pjdr2_4440), as in step 1 of module M00926.
Step 2: (S)-4-Amino-5-oxopentanoate => 5-Aminolevulinate. Reaction R02272 (Pjdr2_0825, Pjdr2_1891, Pjdr2_4434), as in step 2 of module M00926.
Step 3: 5-Aminolevulinate => Porphobilinogen. Reaction R00036 (Pjdr2_4435), as in step 3 of module M00926.
Step 4: Porphobilinogen => Hydroxymethylbilane. Reaction R00084 (Pjdr2_4437), as in step 4 of module M00926.
Step 5: Hydroxymethylbilane => Uroporphyrinogen III. Reaction R03165 (Pjdr2_4436), as in step 5 of module M00926.
Step 6: Uroporphyrinogen III => Precorrin 2. 2 S-Adenosyl-L-methionine + Uroporphyrinogen III <=> 2 S-Adenosyl-L-homocysteine + Precorrin 2 (R03194, EC 2.1.1.107). Catalysed by uroporphyrin-III C-methyltransferase: Pjdr2_5914; uroporphyrinogen III methyltransferase / synthase: Pjdr2_4436.
Step 7: Precorrin 2 => Sirohydrochlorin. Precorrin 2 + NAD+ <=> Sirohydrochlorin + NADH + H+ (R03947, EC 1.3.1.76). Catalysed by precorrin-2 dehydrogenase: Pjdr2_4438.
Step 8: Sirohydrochlorin => Siroheme. Reaction R02864. No gene is listed for this step.

Thiamine biosynthesis, prokaryotes, AIR (+ DXP/glycine) => TMP/TPP (module M00895, partly present)
Step 1: Sulfur-carrier protein => Adenylyl-[sulfur-carrier protein]. Reaction R07459. No gene is listed for this step.
Step 2: Adenylyl-[sulfur-carrier protein] => Thiocarboxy-[sulfur-carrier protein]. [Enzyme]-S-sulfanylcysteine + Adenylyl-[sulfur-carrier protein] + Reduced acceptor <=> AMP + Thiocarboxy-[sulfur-carrier protein] + [Enzyme]-cysteine + Acceptor (R07461, EC 2.8.1.4). Catalysed by tRNA uracil 4-sulfurtransferase: Pjdr2_3922.
Step 3: New starting compound: Glycine => Iminoglycine. Glycine + Oxygen <=> Iminoglycine + Hydrogen peroxide (R07463, EC 1.4.3.19). Catalysed by glycine oxidase: Pjdr2_5399.
Step 4: 1-Deoxy-D-xylulose 5-phosphate + Iminoglycine + Thiocarboxy-[sulfur-carrier protein] => 2-[(2R,5Z)-2-Carboxy-4-methylthiazol-5(2H)-ylidene]ethyl phosphate. 1-Deoxy-D-xylulose 5-phosphate + Iminoglycine + Thiocarboxy-[sulfur-carrier protein] <=> 2-[(2R,5Z)-2-Carboxy-4-methylthiazol-5(2H)-ylidene]ethyl phosphate + Sulfur-carrier protein + 2 H2O (R10247, EC 2.8.1.10). Catalysed by thiazole synthase: Pjdr2_5400.
Step 5: 2-[(2R,5Z)-2-Carboxy-4-methylthiazol-5(2H)-ylidene]ethyl phosphate => 2-(2-Carboxy-4-methylthiazol-5-yl)ethyl phosphate. Reaction R09977. No gene is listed for this step.
Step 6: New starting compound: Aminoimidazole ribotide => 4-Amino-2-methyl-5-(phosphooxymethyl)pyrimidine. Aminoimidazole ribotide + S-Adenosyl-L-methionine <=> 4-Amino-2-methyl-5-(phosphooxymethyl)pyrimidine + 5'-Deoxyadenosine + L-Methionine + Formate + CO (R03472, EC 4.1.99.17). Catalysed by phosphomethylpyrimidine synthase: Pjdr2_0731.
Step 7: 4-Amino-2-methyl-5-(phosphooxymethyl)pyrimidine => 4-Amino-5-hydroxymethyl-2-methylpyrimidine diphosphate. ATP + 4-Amino-2-methyl-5-(phosphooxymethyl)pyrimidine <=> ADP + 4-Amino-5-hydroxymethyl-2-methylpyrimidine diphosphate (R04509, EC 2.7.4.7). Catalysed by hydroxymethylpyrimidine/phosphomethylpyrimidine kinase: Pjdr2_5398.
Step 8: 4-Amino-5-hydroxymethyl-2-methylpyrimidine diphosphate + 2-(2-Carboxy-4-methylthiazol-5-yl)ethyl phosphate => Thiamin monophosphate. 4-Amino-5-hydroxymethyl-2-methylpyrimidine diphosphate + 2-(2-Carboxy-4-methylthiazol-5-yl)ethyl phosphate <=> Thiamin monophosphate + Diphosphate + CO2 (R10712, EC 2.5.1.3). Catalysed by thiamine-phosphate pyrophosphorylase: Pjdr2_5402.
Step 9: Thiamin monophosphate => Thiamin diphosphate. ATP + Thiamin monophosphate <=> ADP + Thiamin diphosphate (R00617, EC 2.7.4.16). Catalysed by thiamine-monophosphate kinase: Pjdr2_1020.

De novo pyrimidine biosynthesis, glutamine (+ PRPP) => UMP (module M00051, partly present)
Step 1: L-Glutamine => Carbamoyl phosphate. 2 ATP + L-Glutamine + HCO3- + H2O <=> 2 ADP + Orthophosphate + L-Glutamate + Carbamoyl phosphate (R00575, EC 6.3.5.5). Catalysed by carbamoyl-phosphate synthase large subunit: Pjdr2_3861; carbamoyl-phosphate synthase small subunit: Pjdr2_3862.
Step 2: Carbamoyl phosphate => N-Carbamoyl-L-aspartate. Carbamoyl phosphate + L-Aspartate <=> Orthophosphate + N-Carbamoyl-L-aspartate (R01397, EC 2.1.3.2). Catalysed by aspartate carbamoyltransferase catalytic subunit: Pjdr2_3864.
Step 3: N-Carbamoyl-L-aspartate => (S)-Dihydroorotate. (S)-Dihydroorotate + H2O <=> N-Carbamoyl-L-aspartate (R01993, EC 3.5.2.3). Catalysed by dihydroorotase: Pjdr2_0939, Pjdr2_3863.
Step 4: (S)-Dihydroorotate => Orotate. (S)-Dihydroorotate + Quinone <=> Orotate + Hydroquinone (R01868, EC 1.3.5.2). Catalysed by dihydroorotate dehydrogenase: Pjdr2_2151.
Step 5: Orotate + 5-Phospho-alpha-D-ribose 1-diphosphate => Orotidine 5'-phosphate. Orotidine 5'-phosphate + Diphosphate <=> Orotate + 5-Phospho-alpha-D-ribose 1-diphosphate (R01870, EC 2.4.2.10). Catalysed by orotate phosphoribosyltransferase: Pjdr2_2462, Pjdr2_3859.
Step 6: Orotidine 5'-phosphate => UMP. Orotidine 5'-phosphate <=> UMP + CO2 (R00965, EC 4.1.1.23). Catalysed by orotidine-5'-phosphate decarboxylase: Pjdr2_3860.

Menaquinone biosynthesis, futalosine pathway (module M00930, partly present)
Step 1: Chorismate => 3-[(1-Carboxyvinyl)oxy]benzoate. Chorismate <=> 3-[(1-Carboxyvinyl)oxy]benzoate + H2O (R10666, EC 4.2.1.151). Catalysed by chorismate dehydratase: Pjdr2_2410.
Step 2: 3-[(1-Carboxyvinyl)oxy]benzoate => 6-Amino-6-deoxyfutalosine. S-Adenosyl-L-methionine + 3-[(1-Carboxyvinyl)oxy]benzoate + H2O <=> 6-Amino-6-deoxyfutalosine + L-Methionine + HCO3- (R10667, EC 2.5.1.120). Catalysed by aminodeoxyfutalosine synthase: Pjdr2_4851.
Step 3: 6-Amino-6-deoxyfutalosine => Futalosine. Reaction R10695. No gene is listed for this step.
Step 4: Futalosine => Dehypoxanthine futalosine. Futalosine + H2O <=> Dehypoxanthine futalosine + Hypoxanthine (R08587, EC 3.2.2.26). Catalysed by futalosine hydrolase: Pjdr2_0345.
Step 5: Dehypoxanthine futalosine => Cyclic dehypoxanthine futalosine. Dehypoxanthine futalosine + S-Adenosyl-L-methionine <=> Cyclic dehypoxanthine futalosine + 5'-Deoxyadenosine + L-Methionine (R08588, EC 1.21.98.1). Catalysed by cyclic dehypoxanthinyl futalosine synthase: Pjdr2_4796.
Step 6: Cyclic dehypoxanthine futalosine => 1,4-Dihydroxy-6-naphthoate. Cyclic dehypoxanthine futalosine <=> 1,4-Dihydroxy-6-naphthoate + Glycerone (R08589, EC 4.1.99.29). Catalysed by 5,8-dihydroxy-2-naphthoate synthase: Pjdr2_0344.

C1-unit interconversion, prokaryotes (module M00140, partly present)
Step 1: Tetrahydrofolate => 5,10-Methylenetetrahydrofolate. 5,10-Methylenetetrahydrofolate + Glycine + H2O <=> Tetrahydrofolate + L-Serine (R00945, EC 2.1.2.1). Catalysed by glycine hydroxymethyltransferase: Pjdr2_5834.
Step 2: 5,10-Methylenetetrahydrofolate <=> 5,10-Methenyltetrahydrofolate. 5,10-Methylenetetrahydrofolate + NADP+ <=> 5,10-Methenyltetrahydrofolate + NADPH (R01220, EC 1.5.1.5). Catalysed by methylenetetrahydrofolate dehydrogenase (NADP+) / methenyltetrahydrofolate cyclohydrolase: Pjdr2_0898, Pjdr2_2308.
Step 3: 5,10-Methenyltetrahydrofolate <=> 10-Formyltetrahydrofolate. 5,10-Methenyltetrahydrofolate + H2O <=> 10-Formyltetrahydrofolate + H+ (R01655, EC 3.5.4.9). Catalysed by methylenetetrahydrofolate dehydrogenase (NADP+) / methenyltetrahydrofolate cyclohydrolase: Pjdr2_0898, Pjdr2_2308; methenyltetrahydrofolate cyclohydrolase: Pjdr2_0897.
Step 4: 10-Formyltetrahydrofolate => Tetrahydrofolate. Reaction R00943. No gene is listed for this step.

Further reactions
  1,4-Dihydroxy-2-naphthoate + all-trans-Polyprenyl diphosphate => Demethylmenaquinol. all-trans-Polyprenyl diphosphate + 1,4-Dihydroxy-2-naphthoate <=> Demethylmenaquinol + Diphosphate + CO2 (R10757, EC 2.5.1.74). Catalysed by 1,4-dihydroxy-2-naphthoate polyprenyltransferase: Pjdr2_3927.
  Demethylmenaquinol => Menaquinol. Demethylmenaquinol + S-Adenosyl-L-methionine <=> Menaquinol + S-Adenosyl-L-homocysteine (R09736, EC 2.1.1.163). Catalysed by demethylmenaquinone methyltransferase / 2-methoxy-6-polyprenyl-1,4-benzoquinol methylase: Pjdr2_2407.
  4-Hydroxybenzoate + all-trans-Polyprenyl diphosphate => 4-Hydroxy-3-polyprenylbenzoate. all-trans-Polyprenyl diphosphate + 4-Hydroxybenzoate <=> 4-Hydroxy-3-polyprenylbenzoate + Diphosphate (R05000, EC 2.5.1.39). Catalysed by 4-hydroxybenzoate polyprenyltransferase: Pjdr2_2408.
  4-Hydroxy-3-polyprenylbenzoate => 2-Polyprenylphenol. 2-Polyprenylphenol + CO2 <=> 4-Hydroxy-3-polyprenylbenzoate (R04985, EC 4.1.1.98). Catalysed by flavin prenyltransferase: Pjdr2_2409.
  2-Methoxy-6-all-trans-polyprenyl-1,4-benzoquinol => 5-Methoxy-2-methyl-3-(all-trans-polyprenyl)benzene-1,4-diol. S-Adenosyl-L-methionine + 2-Methoxy-6-all-trans-polyprenyl-1,4-benzoquinol <=> S-Adenosyl-L-homocysteine + 5-Methoxy-2-methyl-3-(all-trans-polyprenyl)benzene-1,4-diol (R09737, EC 2.1.1.201). Catalysed by demethylmenaquinone methyltransferase / 2-methoxy-6-polyprenyl-1,4-benzoquinol methylase: Pjdr2_2407.
  L-Formylkynurenine => L-Kynurenine. L-Formylkynurenine + H2O <=> Formate + L-Kynurenine (R01959, EC 3.5.1.9). Catalysed by arylformamidase: Pjdr2_1112.
  D-Fructose 6-phosphate => D-Mannose 6-phosphate. D-Mannose 6-phosphate <=> D-Fructose 6-phosphate (R00772, EC 5.3.1.8). Catalysed by mannose-6-phosphate isomerase: Pjdr2_1192.
  D-Glucose 1-phosphate => UDP-glucose. UTP + D-Glucose 1-phosphate <=> Diphosphate + UDP-glucose (R00289, EC 2.7.7.9). Catalysed by UTP--glucose-1-phosphate uridylyltransferase: Pjdr2_0364, Pjdr2_0401, Pjdr2_0787, Pjdr2_1220.
  UDP-glucose => UDP-glucuronate. UDP-glucose + H2O + 2 NAD+ <=> UDP-glucuronate + 2 NADH + 2 H+ (R00286, EC 1.1.1.22). Catalysed by UDPglucose 6-dehydrogenase: Pjdr2_0365, Pjdr2_0414, Pjdr2_5448, Pjdr2_5490.
  beta-D-Glucuronoside => D-Glucuronate. H2O + beta-D-Glucuronoside <=> D-Glucuronate + Alcohol (R01478, EC 3.2.1.31). Catalysed by beta-glucuronidase: Pjdr2_2995.
  2-Oxo-3-hydroxy-4-phosphobutanoate <=> O-Phospho-4-hydroxy-L-threonine. O-Phospho-4-hydroxy-L-threonine + 2-Oxoglutarate <=> 2-Oxo-3-hydroxy-4-phosphobutanoate + L-Glutamate (R05085, EC 2.6.1.52). Catalysed by phosphoserine aminotransferase: Pjdr2_4776.
  Thiamin monophosphate => Thiamine. Thiamin monophosphate + H2O <=> Thiamine + Orthophosphate (R02135, EC 3.1.3.1). Catalysed by alkaline phosphatase: Pjdr2_1059.
  Thiamine => Thiamin diphosphate. ATP + Thiamine <=> AMP + Thiamin diphosphate (R00619, EC 2.7.6.2). Catalysed by thiamine pyrophosphokinase: Pjdr2_2646.
  Phosphoenolpyruvate => (2R)-O-Phospho-3-sulfolactate. (2R)-O-Phospho-3-sulfolactate <=> Sulfite + Phosphoenolpyruvate (R07476, EC 4.4.1.19). Catalysed by phosphosulfolactate synthase: Pjdr2_2292.
  (2R)-O-Phospho-3-sulfolactate => (2R)-3-Sulfolactate. (2R)-O-Phospho-3-sulfolactate + H2O <=> (2R)-3-Sulfolactate + Orthophosphate (R05789, EC 3.1.3.71). Catalysed by 2-phosphosulfolactate phosphatase: Pjdr2_2291.
  3-Aminopropanal => beta-Alanine. 3-Aminopropanal + NAD+ + H2O <=> beta-Alanine + NADH + H+ (R00904, EC 1.2.1.3). Catalysed by aldehyde dehydrogenase (NAD+): Pjdr2_5985.
  8-Amino-7-(carboxyamino)nonanoate => Dethiobiotin. 8-Amino-7-(carboxyamino)nonanoate + ATP <=> Dethiobiotin + ADP + Orthophosphate (R12934, EC 6.3.3.3). Catalysed by dethiobiotin synthetase: Pjdr2_1462.
  Dihydrolipoylprotein => Enzyme N6-(dihydrolipoyl)lysine. Dihydrolipoylprotein + Lipoyl-carrier protein E2 <=> Glycine cleavage system H + Enzyme N6-(dihydrolipoyl)lysine (R12432, EC 2.3.1.204). Catalysed by lipoyl-[GcvH]:protein N-lipoyltransferase: Pjdr2_5950.
  D-Ribose 5-phosphate + D-Glyceraldehyde 3-phosphate + L-Glutamine => Pyridoxal phosphate. D-Ribose 5-phosphate + D-Glyceraldehyde 3-phosphate + L-Glutamine <=> Pyridoxal phosphate + L-Glutamate + 3 H2O + Orthophosphate (R10089, EC 4.3.3.6). Catalysed by pyridoxal 5'-phosphate synthase pdxS subunit: Pjdr2_0091; pyridoxal 5'-phosphate synthase pdxT subunit: Pjdr2_0092.
  4-Amino-4-deoxychorismate => 4-Aminobenzoate. 4-Amino-4-deoxychorismate <=> 4-Aminobenzoate + Pyruvate (R05553, EC 4.1.3.38). Catalysed by 4-amino-4-deoxychorismate lyase: Pjdr2_0077.
  Phylloquinone => Phylloquinol. Phylloquinone + NADH + H+ <=> Phylloquinol + NAD+ (R03816, EC 1.6.5.2). Catalysed by NAD(P)H dehydrogenase (quinone): Pjdr2_0582, Pjdr2_1753, Pjdr2_5083; NAD(P)H dehydrogenase (quinone): Pjdr2_0929, Pjdr2_6132.
  Heme => Heme O. Heme + H2O + trans,trans-Farnesyl diphosphate <=> Heme O + Diphosphate (R07411, EC 2.5.1.141). Catalysed by heme o synthase: Pjdr2_4877.
  Heme O => Heme A. Heme O + H2O + 2 Acceptor <=> Heme A + 2 Reduced acceptor (R07412, EC 1.17.99.9). Catalysed by heme a synthase: Pjdr2_4858.
  GTP => 7,8-Dihydroneopterin 3'-triphosphate. GTP + H2O <=> 7,8-Dihydroneopterin 3'-triphosphate + Formate (R00424, EC 3.5.4.16). Catalysed by GTP cyclohydrolase IA: Pjdr2_0808.
  7,8-Dihydroneopterin 3'-triphosphate => 6-Pyruvoyltetrahydropterin. 7,8-Dihydroneopterin 3'-triphosphate <=> 6-Pyruvoyltetrahydropterin + Triphosphate (R04286, EC 4.2.3.12). Catalysed by 6-pyruvoyltetrahydropterin/6-carboxytetrahydropterin synthase: Pjdr2_4315.
  4-Methyl-5-(2-phosphooxyethyl)thiazole + 4-Amino-5-hydroxymethyl-2-methylpyrimidine diphosphate => Thiamin monophosphate. 4-Amino-5-hydroxymethyl-2-methylpyrimidine diphosphate + 4-Methyl-5-(2-phosphooxyethyl)thiazole <=> Diphosphate + Thiamin monophosphate (R03223, EC 2.5.1.3). Catalysed by thiamine-phosphate pyrophosphorylase: Pjdr2_5402.
  Menaquinone => Menaquinol. Menaquinone + H+ + NADH <=> Menaquinol + NAD+ (R02964, EC 1.6.5.2). Catalysed by NAD(P)H dehydrogenase (quinone): Pjdr2_0582, Pjdr2_1753, Pjdr2_5083; NAD(P)H dehydrogenase (quinone): Pjdr2_0929, Pjdr2_6132.
  NAD+ => NADP+. ATP + NAD+ <=> ADP + NADP+ (R00104, EC 2.7.1.23). Catalysed by NAD+ kinase: Pjdr2_1205.
  Dihydrofolate <=> Folate. Dihydrofolate + NAD+ <=> Folate + NADH + H+ (R02235, EC 1.5.1.3). Catalysed by dihydrofolate reductase: Pjdr2_2656.
  Folate => Tetrahydrofolate. Tetrahydrofolate + 2 NAD+ <=> Folate + 2 NADH + 2 H+ (R00937, EC 1.5.1.3). Catalysed by dihydrofolate reductase: Pjdr2_2656.
  Tetrahydrofolate <=> THF-L-glutamate. ATP + Tetrahydrofolate + L-Glutamate <=> ADP + Orthophosphate + THF-L-glutamate (R00942, EC 6.3.2.17). Catalysed by dihydrofolate synthase / folylpolyglutamate synthase: Pjdr2_4428.
  Folate => Tetrahydrofolate. Tetrahydrofolate + 2 NADP+ <=> Folate + 2 NADPH + 2 H+ (R00940, EC 1.5.1.3). Catalysed by dihydrofolate reductase: Pjdr2_2656.
  Dihydrofolate <=> Folate. Dihydrofolate + NADP+ <=> Folate + NADPH + H+ (R02236, EC 1.5.1.3). Catalysed by dihydrofolate reductase: Pjdr2_2656.
  UDP-glucuronate <=> UDP-D-galacturonate (R01385, EC 5.1.3.6). Catalysed by UDP-glucuronate 4-epimerase: Pjdr2_0360, Pjdr2_5489.
  Thiamine => 5-(2-Hydroxyethyl)-4-methylthiazole + 4-Amino-5-hydroxymethyl-2-methylpyrimidine. Thiamine + H2O <=> 4-Amino-5-hydroxymethyl-2-methylpyrimidine + 5-(2-Hydroxyethyl)-4-methylthiazole + H+ (R02133, EC 3.5.99.2). Catalysed by thiaminase (transcriptional activator TenA): Pjdr2_5407.
  4-Amino-5-hydroxymethyl-2-methylpyrimidine => 4-Amino-2-methyl-5-(phosphooxymethyl)pyrimidine. ATP + 4-Amino-5-hydroxymethyl-2-methylpyrimidine <=> ADP + 4-Amino-2-methyl-5-(phosphooxymethyl)pyrimidine (R03471, EC 2.7.1.49). Catalysed by hydroxymethylpyrimidine/phosphomethylpyrimidine kinase: Pjdr2_5398.
  Enzyme N6-(dihydrolipoyl)lysine <=> Enzyme N6-(lipoyl)lysine. Enzyme N6-(dihydrolipoyl)lysine + NAD+ <=> Enzyme N6-(lipoyl)lysine + NADH + H+ (R07618, EC 1.8.1.4). Catalysed by dihydrolipoyl dehydrogenase: Pjdr2_1144, Pjdr2_2320, Pjdr2_2653.
  L-Methionine => S-Adenosyl-L-methionine. Orthophosphate + Diphosphate + S-Adenosyl-L-methionine <=> ATP + L-Methionine + H2O (R00177, EC 2.5.1.6). Catalysed by S-adenosylmethionine synthetase: Pjdr2_5777.
  Nicotinate => Nicotinate D-ribonucleotide. Nicotinate D-ribonucleotide + Diphosphate + ADP + Orthophosphate <=> Nicotinate + 5-Phospho-alpha-D-ribose 1-diphosphate + ATP + H2O + H+ (R01724, EC 6.3.4.21). Catalysed by nicotinate phosphoribosyltransferase: Pjdr2_0419, Pjdr2_5512.
  Cob(I)alamin => Cobamide coenzyme. ATP + Cob(I)alamin <=> Triphosphate + Cobamide coenzyme (R01492, EC 2.5.1.17). Catalysed by cob(I)alamin adenosyltransferase: Pjdr2_1405.
  L-Cysteine => [Enzyme]-S-sulfanylcysteine. [Enzyme]-cysteine + L-Cysteine <=> [Enzyme]-S-sulfanylcysteine + L-Alanine (R07460, EC 2.8.1.7). Catalysed by cysteine desulfurase: Pjdr2_3923, Pjdr2_4357.
  Octanoic acid => [Lipoyl-carrier protein E2]-N6-octanoyl-L-lysine. ATP + Octanoic acid + Lipoyl-carrier protein E2 <=> [Lipoyl-carrier protein E2]-N6-octanoyl-L-lysine + AMP + Diphosphate (R12429, EC 6.3.1.20). Catalysed by lipoate---protein ligase: Pjdr2_2172.
  7,8-Dihydrobiopterin => Tetrahydrobiopterin. Tetrahydrobiopterin + NADP+ <=> 7,8-Dihydrobiopterin + NADPH + H+ (R11765, EC 1.5.1.3). Catalysed by dihydrofolate reductase: Pjdr2_2656.
  THF-polyglutamate <=> THF-polyglutamate. ATP + THF-polyglutamate(n) + L-Glutamate <=> ADP + Orthophosphate + THF-polyglutamate(n+1) (R04241, EC 6.3.2.17). Catalysed by dihydrofolate synthase / folylpolyglutamate synthase: Pjdr2_4428.

Modules complete in this genome
  Riboflavin biosynthesis, plants and bacteria, GTP => riboflavin/FMN/FAD (M00125)
  Tetrahydrofolate biosynthesis, GTP => THF (M00126)
  Adenine ribonucleotide biosynthesis, IMP => ADP,ATP (M00049)
  Pyrimidine ribonucleotide biosynthesis, UMP => UDP/UTP,CDP/CTP (M00052)
  NAD biosynthesis, aspartate => quinolinate => NAD (M00115)
  Pantothenate biosynthesis, valine/L-aspartate => pantothenate (M00119)
  Coenzyme A biosynthesis, pantothenate => CoA (M00120)
  Biotin biosynthesis, pimeloyl-ACP/CoA => biotin (M00123)
  Lipoic acid biosynthesis, plants and bacteria, octanoyl-ACP => dihydrolipoyl-E2/H (M00881)
  Molybdenum cofactor biosynthesis, GTP => molybdenum cofactor (M00880)
  Heme biosynthesis, bacteria, glutamyl-tRNA => coproporphyrin III => heme (M00926)
  Pyridoxal phosphate biosynthesis, R5P + glyceraldehyde-3P + glutamine => pyridoxal-P (M00916)
